Thermoanaerobacter sp. X514 SEED model (ModelSEED/ProjectNotebooks): Fatty Acid Biosynthesis FASII
Organism: Thermoanaerobacter sp. X514
25 reactions and 8 genes.

- NADP + (R)-3-Hydroxydecanoyl-[acyl-carrier protein] <=> NADPH + H+ + 3-oxodecanoyl-acp in the cytosol. (3R)-3-Hydroxydecanoyl-[acyl-carrier-protein]:NADP+ oxidoreductase (EC 1.1.1.100), encoded by peg.1685 or peg.1766.
- (R)-3-Hydroxydecanoyl-[acyl-carrier protein] <=> H2O + (2E)-Decenoyl-[acp] in the cytosol. (3R)-3-Hydroxybutanoyl-[acyl-carrier-protein] hydro-lyase (EC 2.3.1.85), encoded by peg.111.
- D-3-Hydroxyhexanoyl-[acp] <=> H2O + (2E)-Hexenoyl-[acp] in the cytosol. (3R)-3-Hydroxybutanoyl-[acyl-carrier-protein] hydro-lyase (EC 2.3.1.85), encoded by peg.111.
- R-3-hydroxypalmitoyl-acyl-carrierprotein- <=> H2O + (2E)-Hexadecenoyl-[acp] in the cytosol. (3R)-3-Hydroxypalmitoyl-[acyl-carrier-protein] hydro-lyase (EC 2.3.1.85), encoded by peg.111.
- (R)-3-Hydroxybutanoyl-[acyl-carrier protein] <=> H2O + But-2-enoyl-[acyl-carrier protein] in the cytosol. (3R)-3-Hydroxybutanoyl-[acyl-carrier-protein] hydro-lyase (EC 4.2.1.58), encoded by peg.111.
- NADP + (R)-3-Hydroxyoctanoyl-[acyl-carrier protein] <=> NADPH + H+ + 3-oxooctanoyl-acp in the cytosol. (3R)-3-Hydroxyoctanoyl-[acyl-carrier-protein]:NADP+ oxidoreductase (EC 1.1.1.100), encoded by peg.1685 or peg.1766.
- NADP + D-3-Hydroxydodecanoyl-[acp] <=> NADPH + H+ + 3-oxododecanoyl-acp in the cytosol. (3R)-3-Hydroxydodecanoyl-[acyl-carrier-protein]:NADP+ oxidoreductase (EC 1.1.1.100), encoded by peg.1685 or peg.1766.
- HMA <=> H2O + (2E)-Tetradecenoyl-[acp] in the cytosol. (3R)-3-Hydroxypalmitoyl-[acyl-carrier-protein] hydro-lyase (EC 2.3.1.85), encoded by peg.111.
- Acetyl-CoA + Carboxybiotin-carboxyl-carrier protein <=> Malonyl-CoA + Holo-[carboxylase] in the cytosol. Acetyl-CoA:carbon-dioxide ligase (ADP-forming) (EC 6.4.1.2), encoded by peg.776.
- Malonyl-CoA + ACP <=> CoA + Malonyl-acyl-carrierprotein- in the cytosol. malonyl-ACP:[acyl-carrier-protein] transferase (EC 2.3.1.0), encoded by peg.1686.
- H+ + Malonyl-acyl-carrierprotein- + Acetyl-ACP => CO2 + Acetoacetyl-ACP + ACP in the cytosol. Acyl-[acyl-carrier-protein]:malonyl-[acyl-carrier-protein] (EC 2.3.1.41), encoded by peg.1683 and peg.1688.
- NADP + (R)-3-Hydroxybutanoyl-[acyl-carrier protein] <=> NADPH + H+ + Acetoacetyl-ACP in the cytosol. (3R)-3-Hydroxybutanoyl-[acyl-carrier protein]:NADP+ oxidoreductase (EC 1.1.1.100), encoded by peg.1685 or peg.1766.
- CoA + apo-ACP <=> Adenosine 3-5-bisphosphate + ACP in the cytosol. CoA:apo-[acyl-carrier-protein] pantetheinephosphotransferase (EC 2.7.8.7), encoded by peg.938.
- Acetyl-CoA + ACP <=> CoA + Acetyl-ACP in the cytosol. acetyl-CoA:[acyl-carrier-protein] S-acetyltransferase (EC 2.3.1.38), encoded by peg.1683 and peg.1688.
- H+ + Decanoyl-ACP + Malonyl-acyl-carrierprotein- => CO2 + 3-oxododecanoyl-acp + ACP in the cytosol. Decanoyl-[acyl-carrier protein]:malonyl-[acyl-carrier-protein] (EC 2.3.1.41), encoded by peg.1683 and peg.1688.
- H+ + Butyryl-ACP + Malonyl-acyl-carrierprotein- => CO2 + 3-Oxohexanoyl-[acp] + ACP in the cytosol. butyryl-[acyl-carrier protein]:malonyl-[acyl-carrier-protein] (EC 2.3.1.41), encoded by peg.1683 and peg.1688.
- NADP + D-3-Hydroxyhexanoyl-[acp] <=> NADPH + H+ + 3-Oxohexanoyl-[acp] in the cytosol. (3R)-3-Hydroxyhexanoyl-[acyl-carrier-protein]:NADP+ oxidoreductase (EC 1.1.1.100), encoded by peg.1685 or peg.1766.
- H+ + Myristoyl-ACP + Malonyl-acyl-carrierprotein- => CO2 + 3-oxohexadecanoyl-acp + ACP in the cytosol. Tetradecanoyl-[acyl-carrier protein]:malonyl-[acyl-carrier-protein] (EC 2.3.1.41), encoded by peg.1683 and peg.1688.
- NADP + R-3-hydroxypalmitoyl-acyl-carrierprotein- <=> NADPH + H+ + 3-oxohexadecanoyl-acp in the cytosol. (3R)-3-Hydroxypalmitoyl-[acyl-carrier-protein]:NADP+ oxidoreductase (EC 1.1.1.100), encoded by peg.1685 or peg.1766.
- H+ + Hexanoyl-ACP + Malonyl-acyl-carrierprotein- => CO2 + 3-oxooctanoyl-acp + ACP in the cytosol. hexanoyl-[acyl-carrier protein]:malonyl-[acyl-carrier-protein] (EC 2.3.1.41), encoded by peg.1683 and peg.1688.
- H+ + Dodecanoyl-ACP + Malonyl-acyl-carrierprotein- => CO2 + 3-oxotetradecanoyl-acp + ACP in the cytosol. dodecanoyl-[acyl-carrier-protein]:malonyl-[acyl-carrier-protein] (EC 2.3.1.41), encoded by peg.1683 and peg.1688.
- NADP + HMA <=> NADPH + H+ + 3-oxotetradecanoyl-acp in the cytosol. (3R)-3-Hydroxytetradecanoyl-[acyl-carrier-protein]:NADP+ (EC 1.1.1.100), encoded by peg.1685 or peg.1766.
- H+ + Octanoyl-ACP + Malonyl-acyl-carrierprotein- => CO2 + 3-oxodecanoyl-acp + ACP in the cytosol. Octanoyl-[acyl-carrier protein]:malonyl-[acyl-carrier-protein] (EC 2.3.1.41), encoded by peg.1683 and peg.1688.
- (R)-3-Hydroxyoctanoyl-[acyl-carrier protein] <=> H2O + (2E)-Octenoyl-[acp] in the cytosol. (3R)-3-Hydroxybutanoyl-[acyl-carrier-protein] hydro-lyase (EC 2.3.1.85), encoded by peg.111.
- D-3-Hydroxydodecanoyl-[acp] <=> H2O + (2E)-Dodecenoyl-[acp] in the cytosol. (3R)-3-Hydroxybutanoyl-[acyl-carrier-protein] hydro-lyase (EC 2.3.1.85), encoded by peg.111.